A KEGG organism pathway
Organism: Aeromonas sp. ASNIH3 (Prokaryotes > Bacteria > other Gammaproteobacteria > Aeromonas)
Genes are placed on KEGG's reference pathway by orthology. The organism may not use every step.

## Reactions
- L-Arginine <=> D-Arginine (R00567, EC 5.1.1.10). Catalysed by amino-acid racemase: C2U39_18390; amino-acid racemase: alr (C2U39_08325).
- L-Alanine <=> D-Alanine (R00401, EC 5.1.1.1). Catalysed by alanine racemase: alr (C2U39_17500).
- D-Alanine => D-Alanyl-D-alanine. ATP + 2 D-Alanine <=> ADP + Orthophosphate + D-Alanyl-D-alanine (R01150, EC 6.3.2.4). Catalysed by D-alanine-D-alanine ligase: C2U39_11845.
- L-Glutamine <=> D-Glutamine (R00579, EC 5.1.1.10). Catalysed by amino-acid racemase: C2U39_18390; amino-acid racemase: alr.
- D-Glutamine => D-Glutamate. D-Glutamine + H2O <=> D-Glutamate + Ammonia (R01579, EC 3.5.1.2). Catalysed by glutaminase: C2U39_04465.
- D-Glutamate => UDP-N-acetylmuramoyl-L-alanyl-D-glutamate. ATP + UDP-N-acetylmuramoyl-L-alanine + D-Glutamate <=> ADP + Orthophosphate + UDP-N-acetylmuramoyl-L-alanyl-D-glutamate (R02783, EC 6.3.2.9). Catalysed by UDP-N-acetylmuramoylalanine--D-glutamate ligase: C2U39_02620.
- L-Glutamate <=> D-Glutamate (R00260, EC 5.1.1.3). Catalysed by glutamate racemase: C2U39_22590.
- L-Serine <=> D-Serine (R00589, EC 5.1.1.10). Catalysed by amino-acid racemase: C2U39_18390; amino-acid racemase: alr.
- D-Serine <=> Pyruvate. D-Serine <=> Pyruvate + Ammonia (R00221, EC 4.3.1.18). Catalysed by D-serine dehydratase: dsdA (C2U39_15040).
- L-Ornithine <=> D-Ornithine (R00672, EC 5.1.1.10). Catalysed by amino-acid racemase: C2U39_18390; amino-acid racemase: alr.
- D-Phenylalanine => Phenylpyruvate. D-Phenylalanine + H2O + Quinone <=> Phenylpyruvate + Ammonia + Hydroquinone (R01374, EC 1.4.5.1). Catalysed by D-amino-acid dehydrogenase: C2U39_12205.
- L-Cysteine <=> D-Cysteine (R00903, EC 5.1.1.10). Catalysed by amino-acid racemase: C2U39_18390; amino-acid racemase: alr.
- LL-2,6-Diaminoheptanedioate <=> meso-2,6-Diaminoheptanedioate (R02735, EC 5.1.1.7). Catalysed by diaminopimelate epimerase: C2U39_01550.
- meso-2,6-Diaminoheptanedioate => L-Lysine. meso-2,6-Diaminoheptanedioate <=> L-Lysine + CO2 (R00451, EC 4.1.1.20). Catalysed by diaminopimelate decarboxylase: lysA (C2U39_01545).
- L-Lysine <=> D-Lysine (R00460, EC 5.1.1.10). Catalysed by amino-acid racemase: C2U39_18390; amino-acid racemase: alr.

This pathway is D-Amino acid metabolism - Aeromonas sp. ASNIH3.
KEGG pathway aea00470
Class: Metabolism > Metabolism of other amino acids
